One subsystem of Results_151006_Anaerobic_0.25_iMM904_NADcorrected_1127_FTHFLm_g_m_n_c (tlawrence3/Tasmanian-Devil), a genome-scale metabolic model of Saccharomyces cerevisiae S288C: 3 reactions.
The model file names no subsystems; reactions are grouped by the subsystem or pathway that their identifiers have in BiGG, VMH, KEGG or MetaCyc, so a group may be only a fragment of its pathway.

- L_Malate [peroxisome] + Oxaloacetate [cytosol] <=> L_Malate [cytosol] + Oxaloacetate [peroxisome]. Malateoxaloacetate shuttle, no gene assigned.
- Oxidized_thioredoxin [cytosol] <=> Oxidized_thioredoxin [peroxisome]. Oxidized thioredoxin peroxisomal transport via diffusion, no gene assigned.
- Reduced_thioredoxin [cytosol] <=> Reduced_thioredoxin [peroxisome]. Reduced thioredoxin peroxisomal transport via diffusion, no gene assigned.

Subsystem: Transport, Peroxisomal